Pathway: Vancomycin resistance - Corynebacterium pseudotuberculosis 1/06-A
KEGG pathway cod01502
Organism: Corynebacterium pseudotuberculosis 1/06-A (Prokaryotes > Bacteria > Actinomycetota > Corynebacterium)
Projected from a reference pathway through KEGG orthologs, so not all of it need apply to this organism.
Class: Human Diseases > Drug resistance: antimicrobial

Genes:
ddl (Cp106_0899): D-alanyl-alanine synthetase A [K01921; EC 6.3.2.4]
alr (Cp106_0402): Alanine racemase [K01775; EC 5.1.1.1]
murF (Cp106_1378): UDP-N-acetylmuramoylalanyl-D-glutamyl-2,6-diamino pimelate--D-alanyl-D-alanyl ligase [K01929; EC 6.3.2.10]
mraY (Cp106_1377): Phospho-N-acetylmuramoyl-pentapeptide-transferase [K01000; EC 2.7.8.13]
murG (Cp106_1374): N-acetyl glucosaminyl transferase [K02563; EC 2.4.1.227]
